Phenylalanine and Tyrosine Branches from Chorismate in Rhizobium johnstonii 3841
Subsystem of Rhizobium leguminosarum bv. viciae 3841 SEED model (ModelSEED/ProjectNotebooks), a genome-scale metabolic model of Rhizobium johnstonii 3841. It holds 5 reactions and 4 genes.

1. L-Tyrosine:2-oxoglutarate aminotransferase, EC 2.6.1.1
   2-Oxoglutarate + L-Tyrosine <-> L-Glutamate + p-hydroxyphenylpyruvate  (cytosol)
   Genes: (peg.1547 and peg.4767) or (peg.4474 and peg.4767)

2. L-Phenylalanine:2-oxoglutarate aminotransferase, EC 2.6.1.1
   2-Oxoglutarate + L-Phenylalanine <-> L-Glutamate + Phenylpyruvate  (cytosol)
   Genes: (peg.1547 and peg.4767) or (peg.4474 and peg.4767)

3. L-Aspartate:2-oxoglutarate aminotransferase, EC 2.6.1.57
   Oxaloacetate + Pretyrosine <-> L-Aspartate + Prephenate  (cytosol)
   Genes: (peg.1547) or (peg.4474)

4. Prephenate:NADP+ oxidoreductase(decarboxylating), EC 1.3.1.13
   NADP + Prephenate -> NADPH + CO2 + p-hydroxyphenylpyruvate  (cytosol)
   Genes: peg.4473

5. Prephenate:NAD+ oxidoreductase(decarboxylating), EC 1.3.1.12
   NAD + Prephenate -> NADH + CO2 + p-hydroxyphenylpyruvate  (cytosol)
   Genes: peg.4473

Genes: peg.4473, peg.1547, peg.4767, peg.4474